A KEGG organism pathway
Organism: Chlamydia trachomatis L2/434/Bu(f) (Prokaryotes > Bacteria > Chlamydiota > Chlamydia)
Projected from a reference pathway through KEGG orthologs, so not all of it need apply to this organism.

Reactions
- 3-Methyl-2-oxobutanoic acid => L-Valine. L-Valine + H2O + NAD+ <=> 3-Methyl-2-oxobutanoic acid + Ammonia + NADH + H+ (R01434, EC 1.4.1.9). Catalysed by leucine dehydrogenase: CTLFINAL_00765.
- (S)-3-Methyl-2-oxopentanoic acid => L-Isoleucine. L-Isoleucine + NAD+ + H2O <=> (S)-3-Methyl-2-oxopentanoic acid + Ammonia + NADH + H+ (R02196, EC 1.4.1.9). Catalysed by leucine dehydrogenase: CTLFINAL_00765.
- L-Leucine <=> 4-Methyl-2-oxopentanoate. L-Leucine + H2O + NAD+ <=> 4-Methyl-2-oxopentanoate + Ammonia + NADH + H+ (R01088, EC 1.4.1.9). Catalysed by leucine dehydrogenase: CTLFINAL_00765.

The pathway described above: Valine, leucine and isoleucine biosynthesis - Chlamydia trachomatis L2/434/Bu(f)
KEGG pathway ctlf00290
Class: Metabolism > Amino acid metabolism
